AGORA2 Escherichia coli EC4422: Nucleotide interconversion
Organism: Escherichia coli EC4422
86 reactions and 73 genes.

reaction | equation | compartment | EC | gene rule | PMID
23PDE2: 2,3-Cyclic UMP 3-nucleotidohydrolase | 2,3-cyclic UMP(1-) + H2O -> 3-UMP(2-) + H+ | cytosol | 3.1.4.16 | ECEC4422_RS00300 | -
23PDE4: 2,3-Cyclic CMP 3-nucleotidohydrolase | 2,3-Cyclic CMP + H2O -> 3-cmp + H+ | cytosol | 3.1.4.16 | ECEC4422_RS00300 | -
23PDE7: 2,3-Cyclic AMP 3-nucleotidohydrolase | 2,3-Cyclic AMP + H2O -> 3-AMP(2-) + H+ | cytosol | 3.1.4.16 | ECEC4422_RS00300 | -
23PDE9: 2,3-Cyclic GMP 3-nucleotidohydrolase | 2,3-Cyclic GMP + H2O -> 3-GMP + H+ | cytosol | 3.1.4.16 | ECEC4422_RS00300 | -
ADK1: Adenylate Kinase | AMP + ATP <-> 2 ADP | cytosol | 2.7.4.3 | 1005528.3.746_17.peg | -
ADK3: Adentylate Kinase (GTP) | AMP + GTP <-> ADP + GDP | cytosol | 2.7.4.10, 2.7.4.4 | 1005528.3.746_17.peg | -
ADNCYC: Adenylate Cyclase | ATP -> 3,5-cyclic AMP(1-) + Diphosphate | cytosol | 4.6.1.1 | (ECEC4422_RS02320 or ECEC4422_RS06160 or WP_000281680.1) or (WP_000281680.1 or ECEC4422_RS02320 or ECEC4422_RS06160) | -
PDE1: 3, 5-Cyclic-Nucleotide Phosphodiesterase | 3,5-cyclic AMP(1-) + H2O -> AMP + H+ | cytosol | 3.1.4.17, 3.1.4.53 | ECEC4422_RS06230 | -
ADPRDP: ADPribose Diphosphatase | ADPribose + H2O -> AMP + 2 H+ + alpha-D-Ribose 5-phosphate | cytosol | 3.6.1.13 | ECEC4422_RS06220 or WP_000917117.1 | -
AMPN: AMP nucleosidase | AMP + H2O -> Adenine + alpha-D-Ribose 5-phosphate | cytosol | 3.2.2.4 | WP_001060244.1 or ECEC4422_RS11535 | -
ADD: adenine deaminase | Adenine + H2O + H+ -> Hypoxanthine + Ammonium | cytosol | 3.5.4.2 | ECEC4422_RS02965 or WP_001065705.1 | -
HXAND: hypoxanthine dehydrogenase | H2O + Hypoxanthine + NAD+ -> H+ + NADH + Xanthine | cytosol | 1.17.1.4 | ECEC4422_RS21965 or (ECEC4422_RS31900 or ECEC4422_RS0127205) or ECEC4422_RS07060 or ECEC4422_RS07055 | -
PUNP7: Purine-Nucleoside Phosphorylase (Xanthosine) | phosphate + xanthosine <-> alpha-D-Ribose 1-phosphate + Xanthine | cytosol | 2.4.2.-, 2.4.2.1 | ECEC4422_RS23530 or WP_000224877.1 | -
PUNP1: Purine-Nucleoside Phosphorylase (Adenosine) | Adenosine + phosphate <-> Adenine + alpha-D-Ribose 1-phosphate | cytosol | 2.4.2.1 | ECEC4422_RS23530 or WP_000224877.1 | -
AP4AH: Ap4A hydrolase | P(1),P(4)-bis(5-adenosyl) tetraphosphate(4-) + H2O -> 2 ADP + 2 H+ | cytosol | 3.6.1.41 | ECEC4422_RS23200 | -
BPNT: 3, 5-Bisphosphate Nucleotidase | H2O + adenosine 3,5-bismonophosphate(4-) -> AMP + phosphate | cytosol | 3.1.3.7, 3.1.3.97 | ECEC4422_RS00295 | -
CNNH: 3,5-Cyclic-nucleotide 5-nucleotidohydrolase | 3,5-Cyclic nucleotide + H2O <-> Nucleoside 5-phosphate | cytosol | - | ECEC4422_RS06230 | -
CYTDK1: ATPcytidine 5-Phosphotransferase | ATP + Cytidine -> ADP + CMP + H+ | cytosol | 2.7.1.213, 2.7.1.48 | ECEC4422_RS11035 or WP_001295424.1 or (WP_000808389.1 or ECEC4422_RS07415) | -
CYTDK2: cytidine kinase (GTP) | Cytidine + GTP -> CMP + GDP + H+ | cytosol | 2.7.1.213, 2.7.1.48 | ECEC4422_RS11035 or WP_001295424.1 or (WP_000808389.1 or ECEC4422_RS07415) | -
CYTK1: Cytidylate Kinase (CMP) | ATP + CMP <-> ADP + CDP | cytosol | 2.7.4.14, 2.7.4.25 | WP_000125016.1 or ECEC4422_RS18705 | -
ADK5: adenylate kinase (CTP) | AMP + CTP <-> ADP + CDP | cytosol | - | 1005528.3.746_17.peg | -
NDPK3: Nucleoside-Diphosphate Kinase (ATP:CDP) | ATP + CDP <-> ADP + CTP | cytosol | 2.7.4.6 | ECEC4422_RS08680 or WP_000963837.1 | -
DCTPD2: dCTP deaminase | CTP + H2O + H+ -> Ammonium + UTP | cytosol | 3.5.4.13 | WP_001234777.1 or ECEC4422_RS11040 | -
CTPS1: CTP Synthase (NH3) | ATP + Ammonium + UTP -> ADP + CTP + 2 H+ + phosphate | cytosol | 6.3.4.2 | ECEC4422_RS07525 or (WP_000207678.1 or ECEC4422_RS05575) | -
RNTR3: ribonucleoside-triphosphate reductase (CTP) | CTP + Reduced thioredoxin -> dCTP + H2O + Oxidized thioredoxin | cytosol | 1.17.4.2 | ECEC4422_RS00195 | -
ADK8: adenylate kinase (dCTP) | AMP + dCTP <-> ADP + dCDP | cytosol | - | 1005528.3.746_17.peg | -
CYTK2: Cytidylate Kinase (dCMP) | ATP + dCMP <-> ADP + dCDP | cytosol | 2.7.4.13, 2.7.4.14, 2.7.4.25 | ECEC4422_RS18705 or WP_000125016.1 | -
NDPK7: Nucleoside-Diphosphate Kinase (ATP:dCDP) | ATP + dCDP <-> ADP + dCTP | cytosol | 2.7.4.6 | ECEC4422_RS08680 or WP_000963837.1 | -
DCTPD: dCTP deaminase | dCTP + H2O + H+ -> dUTP + Ammonium | cytosol | 3.5.4.13 | WP_001234777.1 or ECEC4422_RS11040 | -
ADK11: adenylate kinase (dUTP) | AMP + dUTP <-> ADP + dUDP | cytosol | - | 1005528.3.746_17.peg | -
NDPK6: Nucleoside-Diphosphate Kinase (ATP:dUDP) | ATP + dUDP <-> ADP + dUTP | cytosol | 2.7.4.6 | ECEC4422_RS08680 or WP_000963837.1 | -
URIDK3: ATP:dUMP Phosphotransferase | ATP + dUMP <-> ADP + dUDP | cytosol | 3.2.1.18 | ECEC4422_RS03260 or ECEC4422_RS00885 or WP_001301691.1 | -
CYTDK4: UTPcytidine 5-phosphotransferase | Cytidine + UTP -> CMP + H+ + UDP | cytosol | 2.7.1.48 | ECEC4422_RS11035 or WP_001295424.1 or (ECEC4422_RS07415 or WP_000808389.1) | -
NDPK2: Nucleoside-Diphosphate Kinase (ATP:UDP) | ATP + UDP <-> ADP + UTP | cytosol | 2.7.4.6 | 1005528.3.3372_16.peg | -
RNTR4: ribonucleoside-triphosphate reductase (UTP) | Reduced thioredoxin + UTP -> dUTP + H2O + Oxidized thioredoxin | cytosol | 1.17.4.2 | ECEC4422_RS00195 | -
UTPATPT: Uridine triphosphate:AMP phosphotransferase | AMP + UTP <-> ADP + UDP | cytosol | 2.7.4.10 | 1005528.3.746_17.peg | -
RNDR3: Ribonucleoside-Diphosphate Reductase (CDP) | CDP + Reduced thioredoxin -> dCDP + H2O + Oxidized thioredoxin | cytosol | 1.17.4.1 | ECEC4422_RS10155 or (ECEC4422_RS08030 and ECEC4422_RS08035 and ECEC4422_RS08025) or ECEC4422_RS10160 | -
DGK1: Deoxyguanylate Kinase (dGMP:ATP) | ATP + dGMP <-> ADP + dGDP | cytosol | 2.7.4.12, 2.7.4.13, 2.7.4.8 | (WP_001301691.1 or ECEC4422_RS00885 or ECEC4422_RS03260) or (ECEC4422_RS00885 or ECEC4422_RS03260 or WP_001301691.1) | -
ADK9: adenylate kinase (dGTP) | AMP + dGTP <-> ADP + dGDP | cytosol | - | 1005528.3.746_17.peg | -
NDPK5: Nucleoside-Diphosphate Kinase (ATP:dGDP) | ATP + dGDP <-> ADP + dGTP | cytosol | 2.7.4.6 | ECEC4422_RS08680 or WP_000963837.1 | -
NTPTP1: Nucleoside triphosphate tripolyhydrolase | dGTP + H2O -> Deoxyguanosine + triphosphate(5-) | cytosol | 3.1.5.1 | WP_000057080.1 | -
ADK2: adenylate kinase (Inorganic triphosphate) | AMP + triphosphate(5-) <-> ADP + Diphosphate | cytosol | 2.7.4.3 | WP_001220233.1 or ECEC4422_RS20960 | -
DURIK1: Deoxyuridine Kinase (ATP:Deoxyuridine) | ATP + Deoxyuridine -> ADP + dUMP + H+ | cytosol | 2.7.1.145, 2.7.1.21 | (WP_000068079.1 or ECEC4422_RS15695) or WP_001173673.1 | -
TMDS: Thymidylate Synthase | dUMP + 5,10-Methylenetetrahydrofolate -> 7,8-Dihydrofolate + dTMP | cytosol | 2.1.1.45 | 1005528.3.3682_20.peg | -
DTMPK: DTMP Kinase | ATP + dTMP -> ADP + dTDP | cytosol | 2.7.4.12, 2.7.4.13, 2.7.4.9 | ECEC4422_RS16890 or WP_001256997.1 | -
ADK10: adenylate kinase (dTTP) | AMP + dTTP <-> ADP + dTDP | cytosol | - | 1005528.3.746_17.peg | -
NDPK4: Nucleoside-Diphosphate Kinase (ATP:dTDP) | ATP + dTDP <-> ADP + dTTP | cytosol | 2.7.4.6 | ECEC4422_RS08680 or WP_000963837.1 | -
DURIPP: Deoxyuridine Phosphorylase | Deoxyuridine + phosphate <-> 2-Deoxy-D-ribose 1-phosphate + uracil | cytosol | 2.4.2.1, 2.4.2.2, 2.4.2.3, 2.4.2.4 | ECEC4422_RS23530 or WP_000224877.1 | -
GTPDPDP: guanosine-5-triphosphate,3-diphosphate diphosphatase | Guanosine 3-diphosphate 5-triphosphate + H2O -> H+ + phosphate + Guanosine 3,5-bis(diphosphate) | cytosol | 3.6.1.40 | WP_001295254.1 or ECEC4422_RS02460 | -
PPGPPDP: guanosine-3,5-bis(diphosphate) 3-diphosphatase | H2O + Guanosine 3,5-bis(diphosphate) -> GDP + Diphosphate | cytosol | 3.1.7.2 | ECEC4422_RS07510 or ECEC4422_RS03250 | -
INSH: Inosine hydrolase | H2O + Inosine -> Hypoxanthine + D-ribose | cytosol | 3.2.2.8 | ECEC4422_RS10460 or ECEC4422_RS23310 | -
NDPK1: Nucleoside-Diphosphate Kinase (ATP:GDP) | ATP + GDP <-> ADP + GTP | cytosol | 2.7.4.6 | ECEC4422_RS08680 or WP_000963837.1 | -
NDPK10: Nucleoside-Diphosphate Kinase (ATP:DIDP) | ATP + dIDP <-> ADP + dITP(4-) | cytosol | 2.7.4.6 | WP_000963837.1 | -
NPPH: ATP:nucleoside-phosphate phosphotransferase | ATP + Nucleoside phosphate <-> ADP + Nucleoside diphosphate | cytosol | - | WP_001301691.1 or ECEC4422_RS00885 or ECEC4422_RS03260 | -
NTD6: 5-Nucleotidase (dAMP) | dAMP(2-) + H2O -> 2-deoxyadenosine + phosphate | cytosol | 3.1.3.5, 3.1.3.89 | ECEC4422_RS20930 | -
DADA: Deoxyadenosine Deaminase | 2-deoxyadenosine + H2O + H+ -> Deoxyinosine + Ammonium | cytosol | 3.5.4.4 | WP_000567512.1 or ECEC4422_RS13485 | -
NTD7: 5-Nucleotidase (AMP) | AMP + H2O -> Adenosine + phosphate | cytosol | 3.1.3.5 | ECEC4422_RS20930 | -
ADNK1: Adenosine Kinase | Adenosine + ATP -> ADP + AMP + H+ | cytosol | 2.7.1.20, 2.7.1.74 | ECEC4422_RS22950 or WP_001269520.1 | -
NTD8: 5-Nucleotidase (dGMP) | dGMP + H2O -> Deoxyguanosine + phosphate | cytosol | 3.1.3.5, 3.1.3.89 | ECEC4422_RS20930 | -
PDE4: 3, 5-Cyclic-Nucleotide Phosphodiesterase | 3,5-cyclic GMP(1-) + H2O -> GMP + H+ | cytosol | 3.1.4.17, 3.1.4.35 | ECEC4422_RS06230 | -
GK1: Guanylate Kinase (GMP:ATP) | ATP + GMP <-> ADP + GDP | cytosol | 2.7.4.8 | (WP_001301691.1 or ECEC4422_RS00885 or ECEC4422_RS03260) or (WP_001301691.1 or ECEC4422_RS00885 or ECEC4422_RS03260) | -
GK2: guanylate kinase (GMPdATP) | dATP + GMP <-> dADP + GDP | cytosol | 2.7.4.8 | ECEC4422_RS03260 or ECEC4422_RS00885 or WP_001301691.1 | -
ADK7: adenylate kinase (dATP) | AMP + dATP <-> ADP + dADP | cytosol | - | 1005528.3.746_17.peg | -
NDPK8: Nucleoside-Diphosphate Kinase (ATP:dADP) | ATP + dADP <-> ADP + dATP | cytosol | 2.7.4.6 | ECEC4422_RS08680 or WP_000963837.1 | -
r0345: ATP:AMP Phosphotransferase Ec:2.7.4.11 | ATP + dAMP(2-) <-> ADP + dADP | cytosol | 2.7.4.11 | WP_001220233.1 or ECEC4422_RS20960 | -
GMPR: GMP Reductase | GMP + 2 H+ + NADPH -> IMP + NADP+ + Ammonium | cytosol | 1.7.1.7 | 1005528.3.316.peg | -
ADSS: Adenylosuccinate Synthase | L-aspartate + GTP + IMP -> N6-(1,2-Dicarboxyethyl)-AMP + GDP + 2 H+ + phosphate | cytosol | 6.3.4.4 | 1005528.3.5155.peg | -
IMPD: IMP Dehydrogenase | H2O + IMP + NAD+ -> H+ + NADH + Xanthosine 5-phosphate | cytosol | 1.1.1.205 | 1005528.3.3360_19.peg | -
GMPS2: GMP Synthase | ATP + L-glutamine + H2O + Xanthosine 5-phosphate -> AMP + L-glutamate + GMP + 2 H+ + Diphosphate | cytosol | 6.3.5.2 | 1005528.3.3361_17.peg | -
NTD9: 5-Nucleotidase (GMP) | GMP + H2O -> Guanosine + phosphate | cytosol | 3.1.3.5 | ECEC4422_RS20930 | -
GNNUC: Guanosine ribohydrolase | Guanosine + H2O -> Guanine + D-ribose | cytosol | 3.2.2.1 | ECEC4422_RS23310 or ECEC4422_RS10460 | -
GSNK: guanosine kinase | ATP + Guanosine -> ADP + GMP + H+ | cytosol | 2.7.1.73 | ECEC4422_RS20945 | -
r1384: Guanosine Aminohydrolase | Guanosine + H2O + H+ <-> Ammonium + xanthosine | cytosol | 3.5.4.15 | ECEC4422_RS11245 | -
XTSNH: Xanthosine hydrolase | H2O + xanthosine -> D-ribose + Xanthine | cytosol | 3.2.2.8 | ECEC4422_RS10460 or ECEC4422_RS23310 | -
NTD10: 5-Nucleotidase (XMP) | H2O + Xanthosine 5-phosphate -> phosphate + xanthosine | cytosol | 3.1.3.5 | ECEC4422_RS20930 | -
RNDR1: Ribonucleoside-Diphosphate Reductase (ADP) | ADP + Reduced thioredoxin -> dADP + H2O + Oxidized thioredoxin | cytosol | 1.17.4.1 | ECEC4422_RS10155 or (ECEC4422_RS08025 and ECEC4422_RS08035 and ECEC4422_RS08030) or ECEC4422_RS10160 | -
RNDR2: Ribonucleoside-Diphosphate Reductase (GDP) | GDP + Reduced thioredoxin -> dGDP + H2O + Oxidized thioredoxin | cytosol | 1.17.4.1 | ECEC4422_RS10155 or (ECEC4422_RS08030 and ECEC4422_RS08025 and ECEC4422_RS08035) or ECEC4422_RS10160 | -
RNDR4: Ribonucleoside-Diphosphate Reductase (UDP) | Reduced thioredoxin + UDP -> dUDP + H2O + Oxidized thioredoxin | cytosol | 1.17.4.1 | ECEC4422_RS10155 or (ECEC4422_RS08030 and ECEC4422_RS08035 and ECEC4422_RS08025) or ECEC4422_RS10160 | -
RNTR1: ribonucleoside-triphosphate reductase (ATP) | ATP + Reduced thioredoxin -> dATP + H2O + Oxidized thioredoxin | cytosol | 1.17.4.2 | ECEC4422_RS00195 | -
RNTR2: ribonucleoside-triphosphate reductase (GTP) | GTP + Reduced thioredoxin -> dGTP + H2O + Oxidized thioredoxin | cytosol | 1.17.4.2 | ECEC4422_RS00195 | -
SADT: Sulfate Adenylyltransferase | ATP + H+ + sulfate -> 5-adenylyl sulfate(2-) + Diphosphate | cytosol | 2.7.7.4 | 1005528.3.3598_9.peg or 1005528.3.3599_10.peg | -
ADSK: Adenylyl-Sulfate Kinase | 5-adenylyl sulfate(2-) + ATP -> ADP + H+ + Phosphoadenosine phosphosulfate | cytosol | 2.7.1.25 | 1005528.3.3597.peg | -
TMDK1: Thymidine Kinase (ATP:Thymidine) | ATP + Thymidine -> ADP + dTMP + H+ | cytosol | 2.7.1.145, 2.7.1.21 | (WP_000068079.1 or ECEC4422_RS15695) or WP_001173673.1 | -
UMPK: UMP Kinase | ATP + UMP <-> ADP + UDP | cytosol | 2.7.4.14, 2.7.4.22, 2.7.4.4 | (WP_001220233.1 or ECEC4422_RS20960) or (ECEC4422_RS03260 or ECEC4422_RS00885 or WP_001301691.1) | -
CYTDK3: ITPcytidine 5-phosphotransferase | Cytidine + ITP(3-) -> CMP + H+ + IDP(3-) | cytosol | 2.7.4.14 | (WP_000125016.1 or ECEC4422_RS18705) or (ECEC4422_RS07415 or WP_000808389.1) | -
NDPK9: Nucleoside-Diphosphate Kinase (ATP:IDP) | ATP + IDP(3-) <-> ADP + ITP(3-) | cytosol | 2.7.4.6 | ECEC4422_RS08680 or WP_000963837.1 | -